One subsystem of Lactobacillus paracollinoides strain TMW 1.1995 (Tjmoutinho/Lactobacillus), a genome-scale metabolic model of Secundilactobacillus paracollinoides: 4 reactions and 3 genes.
The model file names no subsystems; reactions are grouped by the subsystem or pathway that their identifiers have in BiGG, VMH, KEGG or MetaCyc, so a group may be only a fragment of its pathway.

reaction | equation | compartment | EC | gene rule | PMID
L-3-Aminobutyryl-CoA ammonia-lyase | L-3-Aminobutyryl-CoA <=> NH3 + H+ + Crotonyl-CoA | cytosol | 4.3.1.14 | 240427_._21_._peg_._2809 | -
6-Amino-2-oxohexanoate cyclation | 2-Oxo-6-aminocaproate => H2O + H+ + delta1-Piperideine-2-carboxylate | cytosol | - | - | -
D-2,6-Diaminohexanoic acid 5,6-aminomutase | D-Lysine <=> 2,5-Diaminohexanoate | cytosol | 5.4.3.4 | 240427_._21_._peg_._1747 | -
N2-(D-1-carboxylethyl)-L-lysine:NADP+ oxidoreductase (L-lysine-forming) | H2O + NADP + Lysopine <=> NADPH + Pyruvate + L-Lysine + H+ | cytosol | 1.5.1.16 | 240427_._21_._peg_._80 | -

Genes: 240427_._21_._peg_._2809, 240427_._21_._peg_._1747, 240427_._21_._peg_._80

Subsystem: Lysine degradation